Gvaginalis_draftGEM_v4 (V-Varga/Vaginomics__GEMs_MCMM): Amino sugar and nucleotide sugar metabolism
Organism: an organism or community that the file does not name
21 reactions and 41 genes.

- ATP + alpha D Galactose <-> ADP + alpha D Galactose 1 phosphate in the system. ATP alpha D galactose 1 phosphotransferase (EC 2.7.1.6), encoded by Gvaginalis_WP_004138635.1 or HMPREF9231_0357. Rhea 13556; KEGG R01092. Included by getKEGGModelForOrganism (without HMMs)
- UDP_glucose + alpha D Galactose 1 phosphate <-> UDP alpha D galactose + D Glucose 1 phosphate in the system. UDP glucose alpha D galactose 1 phosphate uridylyltransferase (EC 2.7.7.12), encoded by Gvaginalis_WP_029600577.1 or Gvaginalis_WP_042711366.1 or HMPREF9231_0356 or HMPREF9231_0439. Rhea 13992; KEGG R00955. Included by getKEGGModelForOrganism (without HMMs)
- UDP_glucose <-> UDP alpha D galactose in the system. UDP glucose 4 epimerase (EC 5.1.3.2), encoded by Gvaginalis_WP_004116755.1 or HMPREF9231_0364. Rhea 22171; KEGG R00291. Included by getKEGGModelForOrganism (without HMMs)
- UDP alpha D galactose <-> UDP alpha D galactofuranose in the system. UDP alpha D galactopyranose furanomutase (EC 5.4.99.9), encoded by Gvaginalis_WP_004574973.1 or HMPREF9231_1143. Rhea 24135; KEGG R00505. Included by getKEGGModelForOrganism (without HMMs)
- UTP + D Glucose 1 phosphate <-> Diphosphate + UDP_glucose in the system. UTP alpha D glucose 1 phosphate uridylyltransferase (EC 2.7.7.9, 2.7.7.64), encoded by HMPREF9231_0746. Rhea 19892; KEGG R00289. Included by getKEGGModelForOrganism (without HMMs)
- D Glucose 1 phosphate <-> alpha D Glucose 6 phosphate in the system. alpha D Glucose 1 phosphate 1 6 phosphomutase (EC 5.4.2.2, 5.4.2.5), encoded by Gvaginalis_WP_009994669.1 or HMPREF9231_1168. Rhea 23539; KEGG R00959. Included by getKEGGModelForOrganism (without HMMs)
- ATP + alpha D Glucose <-> ADP + alpha D Glucose 6 phosphate in the system. ATP alpha D glucose 6 phosphotransferase (EC 2.7.1.1, 2.7.1.2), encoded by Gvaginalis_WP_004113009.1 or Gvaginalis_WP_004114978.1 or Gvaginalis_WP_004114979.1 or Gvaginalis_WP_009993557.1 or HMPREF9231_0053 or HMPREF9231_0673. KEGG R01786. Included by getKEGGModelForOrganism (without HMMs)
- alpha D Glucose 6 phosphate <-> beta D Fructose 6 phosphate in the system. alpha D Glucose 6 phosphate ketol isomerase (EC 5.3.1.9), encoded by Gvaginalis_WP_004111694.1 or Gvaginalis_WP_009994356.1 or HMPREF9231_0314. KEGG R02740. Included by getKEGGModelForOrganism (without HMMs)
- H2O + N Acetyl D glucosamine 6 phosphate <-> Acetate + D Glucosamine 6 phosphate in the system. N Acetyl D glucosamine 6 phosphate amidohydrolase (EC 3.5.1.25), encoded by Gvaginalis_WP_009993835.1 or HMPREF9231_0061. Rhea 22939; KEGG R02059. Included by getKEGGModelForOrganism (without HMMs)
- H2O + D Glucosamine 6 phosphate -> Ammonia + D Fructose 6 phosphate in the system. D glucosamine 6 phosphate aminohydrolase ketol isomerizing (EC 3.5.99.6), encoded by Gvaginalis_WP_004116530.1 or HMPREF9231_0060. Rhea 12175; KEGG R00765. Included by getKEGGModelForOrganism (without HMMs)
- L_Glutamine + D Fructose 6 phosphate <-> L_Glutamate + D Glucosamine 6 phosphate in the system. L glutamine D fructose 6 phosphate isomerase deaminating (EC 2.6.1.16), encoded by Gvaginalis_WP_004114934.1 or HMPREF9231_0647. Rhea 13240; KEGG R00768. Included by getKEGGModelForOrganism (without HMMs)
- alpha D Glucosamine 1 phosphate <-> D Glucosamine 6 phosphate in the system. D Glucosamine 1 phosphate 1 6 phosphomutase (EC 5.4.2.10), encoded by Gvaginalis_WP_004574382.1 or HMPREF9231_1123. Rhea 23427; KEGG R02060. Included by getKEGGModelForOrganism (without HMMs)
- N Acetyl D glucosamine 6 phosphate <-> N Acetyl D mannosamine 6 phosphate in the system. N Acetyl D glucosamine 6 phosphate 2 epimerase (EC 5.1.3.9), encoded by Gvaginalis_WP_004113937.1 or HMPREF9231_0054. Rhea 25260; KEGG R02087. Included by getKEGGModelForOrganism (without HMMs)
- NAD + UDP N acetylmuramate <-> NADH + H + UDP N acetyl 3 1 carboxyvinyl D glucosamine in the system. UDP N acetylmuramate NADP oxidoreductase (EC 1.3.1.98), encoded by Gvaginalis_WP_013399764.1 or HMPREF9231_0227. KEGG R03191. Included by getKEGGModelForOrganism (without HMMs)
- UDP N acetyl alpha D glucosamine + Phosphoenolpyruvate <-> Orthophosphate + UDP N acetyl 3 1 carboxyvinyl D glucosamine in the system. Phosphoenolpyruvate UDP N acetyl D glucosamine 1 carboxyvinyl transferase (EC 2.5.1.7), encoded by Gvaginalis_WP_004111949.1 or HMPREF9231_1225. Rhea 18684; KEGG R00660. Included by getKEGGModelForOrganism (without HMMs)
- NADP + UDP N acetylmuramate <-> NADPH + H + UDP N acetyl 3 1 carboxyvinyl D glucosamine in the system. UDP N acetylmuramate NADP oxidoreductase (EC 1.3.1.98), encoded by Gvaginalis_WP_013399764.1 or HMPREF9231_0227. Rhea 12251; KEGG R03192. Included by getKEGGModelForOrganism (without HMMs)
- ATP + beta D Fructose -> ADP + beta D Fructose 6 phosphate in the system. ATP D fructose 6 phosphotransferase (EC 2.7.1.1, 2.7.1.4), encoded by Gvaginalis_WP_009993771.1 or HMPREF9231_0350. KEGG R03920. Included by getKEGGModelForOrganism (without HMMs)
- Acetyl_CoA + alpha D Glucosamine 1 phosphate <-> CoA + N Acetyl alpha D glucosamine 1 phosphate in the system. Acetyl CoA D glucosamine 1 phosphate N acetyltransferase (EC 2.3.1.157), encoded by Gvaginalis_WP_013399648.1 or HMPREF9231_0599. Rhea 13728; KEGG R05332. Included by getKEGGModelForOrganism (without HMMs)
- UTP + N Acetyl alpha D glucosamine 1 phosphate <-> Diphosphate + UDP N acetyl alpha D glucosamine in the system. UTP N acetyl alpha D glucosamine 1 phosphate uridylyltransferase (EC 2.7.7.23), encoded by Gvaginalis_WP_013399648.1 or HMPREF9231_0599. Rhea 13512; KEGG R00416. Included by getKEGGModelForOrganism (without HMMs)
- UDP L arabinose <-> UDP L arabinofuranose in the system. UDP L arabinopyranose furanomutase (EC 5.4.99.30, 5.4.99.9), encoded by Gvaginalis_WP_004574973.1 or HMPREF9231_1143. KEGG R09009. Included by getKEGGModelForOrganism (without HMMs)
- H2O + Chitobiose <-> 2 N Acetyl D glucosamine in the system. chitobiose N acetylglucosaminohydrolase (EC 3.2.1.52), encoded by Gvaginalis_WP_009994129.1. Rhea 30674; KEGG R00022. Included by getKEGGModelForOrganism (using HMMs)